Cardiolipin Biosynthesis CL(i-12:0/i-13:0/a-17:0/i-16:0) (SMP0051450, PW052358)

Organism: Homo sapiens
Category: Disease

Summary:
Cardiolipin (CL) is an important component of the inner mitochondrial membrane where it constitutes about 20% of the total lipid composition. It is essential for the optimal function of numerous enzymes that are involved in mitochondrial energy metabolism. (Wikipedia) Cardiolipin biosynthesis occurs mainly in the mitochondria, but there also exists an alternative synthesis route for CDP-diacylglycerol that takes place in the endoplasmic reticulum. This second route may supplement this pathway. All membrane-localized enzymes are coloured dark green in the image. First, dihydroxyacetone phosphate (or glycerone phosphate) from glycolysis is used by the cytosolic enzyme glycerol-3-phosphate dehydrogenase [NAD(+)] to synthesize sn-glycerol 3-phosphate. Second, the mitochondrial outer membrane enzyme glycerol-3-phosphate acyltransferase esterifies an acyl-group to the sn-1 position of sn-glycerol 3-phosphate to form 1-acyl-sn-glycerol 3-phosphate (lysophosphatidic acid or LPA). Third, the enzyme 1-acyl-sn-glycerol-3-phosphate acyltransferase converts LPA into phosphatidic acid (PA or 1,2-diacyl-sn-glycerol 3-phosphate) by esterifying an acyl-group to the sn-2 position of the glycerol backbone. PA is then transferred to the inner mitochondrial membrane to continue cardiolipin synthesis. Fourth, magnesium-dependent phosphatidate cytidylyltransferase catalyzes the conversion of PA into CDP-diacylglycerol. Fifth, CDP-diacylglycerol--glycerol-3-phosphate 3-phosphatidyltransferase synthesizes phosphatidylglycerophosphate (PGP). Sixth, phosphatidylglycerophosphatase and protein-tyrosine phosphatase dephosphorylates PGP to form phosphatidylglycerol (PG). Last, cardiolipin synthase catalyzes the synthesis of cardiolipin by transferring a phosphatidyl group from a second CDP-diacylglycerol to PG. It requires a divalent metal cation cofactor. Newly synthesized cardiolipins undergo remodeling, a process carried out by the enzyme tafazzin. A mutated tafazzin gene disrupts this post-synthetic remodeling and causes Barth syndrome (BTHS), an X-linked human disease (PMID: 16973164). BTHS patients seem to lack acyl specificity and consequently, many potential cardiolipin species can exist (PMID: 16226238).

Proteins:
Phosphatidate cytidylyltransferase 2 (CDS2, O95674); Cardiolipin synthase (CRLS1, Q9UJA2); CDP-diacylglycerol--glycerol-3-phosphate 3-phosphatidyltransferase, mitochondrial (PGS1, Q32NB8); Glycerol-3-phosphate acyltransferase 1, mitochondrial (GPAM, Q9HCL2); Glycerol-3-phosphate dehydrogenase [NAD(+)], cytoplasmic (GPD1, P21695); Phosphatidylglycerophosphatase and protein-tyrosine phosphatase 1 (PTPMT1, Q8WUK0); 1-acyl-sn-glycerol-3-phosphate acyltransferase epsilon (AGPAT5, Q9NUQ2)

Metabolites:
CDP-DG(a-17:0/i-16:0); CDP-DG(i-12:0/i-13:0); CL(i-12:0/i-13:0/a-17:0/i-16:0); Coenzyme A; Cytidine monophosphate; Cytidine triphosphate; Dihydroxyacetone phosphate; Glycerol 3-phosphate; Hydrogen Ion; Isododecanoyl-CoA; Isotridecanoyl-CoA; LPA(i-12:0/0:0); NAD; NADH; PA(i-12:0/i-13:0); PG(i-12:0/i-13:0); PGP(i-12:0/i-13:0); Phosphate; Pyrophosphate; Water

Reactions and transport:
1. NADH + Dihydroxyacetone phosphate + Hydrogen Ion => NAD + Glycerol 3-phosphate; catalysed by Glycerol-3-phosphate dehydrogenase [NAD(+)], cytoplasmic (GPD1)
2. Isododecanoyl-CoA + Glycerol 3-phosphate => Coenzyme A + LPA(i-12:0/0:0); catalysed by Glycerol-3-phosphate acyltransferase 1, mitochondrial (GPAM)
3. LPA(i-12:0/0:0) + Isotridecanoyl-CoA => PA(i-12:0/i-13:0) + Coenzyme A; catalysed by 1-acyl-sn-glycerol-3-phosphate acyltransferase epsilon (AGPAT5)
4. PA(i-12:0/i-13:0) + Cytidine triphosphate => Pyrophosphate + CDP-DG(i-12:0/i-13:0); catalysed by Phosphatidate cytidylyltransferase 2 (CDS2); EC 2.7.7.41
5. CDP-DG(i-12:0/i-13:0) + Glycerol 3-phosphate => Cytidine monophosphate + PGP(i-12:0/i-13:0); catalysed by CDP-diacylglycerol--glycerol-3-phosphate 3-phosphatidyltransferase, mitochondrial (PGS1); EC 2.7.8.5
6. Water + PGP(i-12:0/i-13:0) => PG(i-12:0/i-13:0) + Phosphate; catalysed by Phosphatidylglycerophosphatase and protein-tyrosine phosphatase 1 (PTPMT1)
7. PG(i-12:0/i-13:0) + CDP-DG(a-17:0/i-16:0) => Cytidine monophosphate + CL(i-12:0/i-13:0/a-17:0/i-16:0); catalysed by Cardiolipin synthase (CRLS1)

Linked pathways:
Glycolysis via Dihydroxyacetone phosphate

References:
PMID 16678169, PMID 21173190, PMID 22409430, PMID 18238778, PMID 16460752, PMID 24549054, PMID 7772607, PMID 14702039, PMID 17974005